One subsystem of EMBL GEMs Rhodopseudomonas palustris HaA2, a genome-scale metabolic model of Rhodopseudomonas palustris HaA2: 32 reactions and 30 genes.
The model file names no subsystems; reactions are grouped by the subsystem or pathway that their identifiers have in BiGG, VMH, KEGG or MetaCyc, so a group may be only a fragment of its pathway.

reaction | equation | compartment | EC | gene rule | PMID
Acetylornithine deacetylase | N2-Acetyl-L-ornithine + H2O -> Acetate + Ornithine | cytosol | 3.5.1.16 | WP_011439009.1 | -
Ornithine carbamoyltransferase | Carbamoyl phosphate + Ornithine <-> L-Citrulline + H+ + Phosphate | cytosol | 2.1.3.3 | WP_041797926.1 | -
Argininosuccinate synthase | L-Aspartate + ATP + L-Citrulline -> AMP + N(omega)-(L-Arginino)succinate + H+ + Diphosphate | cytosol | 6.3.4.5 | WP_011438992.1 | -
Argininosuccinate lyase | N(omega)-(L-Arginino)succinate <-> L-Arginine + Fumarate | cytosol | 4.3.2.1 | WP_011438992.1 or WP_011439727.1 | -
Ornithine Decarboxylase | H+ + Ornithine -> CO2 + Putrescine | cytosol | 4.1.1.17 | WP_011443413.1 | -
Putrescine Transaminase | 2-Oxoglutarate + Putrescine -> 4-Aminobutanal + L-Glutamate | cytosol | 2.6.1.82 | WP_011440627.1 | -
Aminobutyraldehyde dehydrogenase | 4-Aminobutanal + H2O + Nicotinamide adenine dinucleotide -> 4-Aminobutanoate + 2 H+ + Nicotinamide adenine dinucleotide - reduced | cytosol | 1.2.1.3 | WP_011439039.1 | -
4-aminobutyrate transaminase | 4-Aminobutanoate + 2-Oxoglutarate -> L-Glutamate + Succinic semialdehyde | cytosol | 2.6.1.19 | WP_011439683.1 or WP_011442017.1 | -
N-acetylglutamate synthase | Acetyl-CoA + L-Glutamate -> N-Acetyl-L-glutamate + Coenzyme A + H+ | cytosol | 2.3.1.1 | WP_011438932.1 | -
Acetylglutamate kinase | N-Acetyl-L-glutamate + ATP -> N-Acetyl-L-glutamyl 5-phosphate + ADP | cytosol | 2.7.2.8 | WP_011439581.1 | -
N-acetyl-g-glutamyl-phosphate reductase | N-Acetyl-L-glutamate 5-semialdehyde + Nicotinamide adenine dinucleotide phosphate + Phosphate <-> N-Acetyl-L-glutamyl 5-phosphate + H+ + Nicotinamide adenine dinucleotide phosphate - reduced | cytosol | 1.2.1.38 | WP_011441858.1 | -
Acetylornithine transaminase | N2-Acetyl-L-ornithine + 2-Oxoglutarate <-> N-Acetyl-L-glutamate 5-semialdehyde + L-Glutamate | cytosol | 2.6.1.11 | WP_011439683.1 or WP_011440627.1 | -
N-acetylornithine deacetylase | N-Acetyl-L-glutamate 5-semialdehyde + H2O -> Acetate + L-Glutamate 5-semialdehyde | cytosol | - | WP_011439009.1 | -
L-glutamate 5-semialdehyde dehydratase (spontaneous) | L-Glutamate 5-semialdehyde -> 1-Pyrroline-5-carboxylate + H+ + H2O | cytosol | - | none (spontaneous) | -
1-pyrroline-5-carboxylate dehydrogenase | 1-Pyrroline-5-carboxylate + 2 H2O + Nicotinamide adenine dinucleotide -> L-Glutamate + H+ + Nicotinamide adenine dinucleotide - reduced | cytosol | 1.5.1.12 | WP_011442823.1 | -
Glutamate 5-kinase | ATP + L-Glutamate -> ADP + L-Glutamate 5-phosphate | cytosol | 2.7.2.11 | WP_011439153.1 | -
Glutamate-5-semialdehyde dehydrogenase | L-Glutamate 5-phosphate + H+ + Nicotinamide adenine dinucleotide phosphate - reduced -> L-Glutamate 5-semialdehyde + Nicotinamide adenine dinucleotide phosphate + Phosphate | cytosol | 1.2.1.41 | WP_011439154.1 | -
2-keto-4-methylthiobutyrate transamination | L-Glutamate + 2-keto-4-methylthiobutyrate -> 2-Oxoglutarate + L-Methionine | cytosol | 2.6.1.5, 2.6.1.57 | WP_011440123.1 | -
Ornithine transaminase | 2-Oxoglutarate + Ornithine -> L-Glutamate + L-Glutamate 5-semialdehyde | cytosol | 2.6.1.13 | WP_011439683.1 or WP_011440627.1 | -
Pyrroline-5-carboxylate reductase | 1-Pyrroline-5-carboxylate + 2 H+ + Nicotinamide adenine dinucleotide phosphate - reduced -> Nicotinamide adenine dinucleotide phosphate + L-Proline | cytosol | 1.5.1.2 | WP_011443047.1 | -
Proline dehydrogenase | Flavin adenine dinucleotide oxidized + L-Proline -> 1-Pyrroline-5-carboxylate + Flavin adenine dinucleotide reduced + H+ | cytosol | 1.5.99.8 | WP_011442823.1 | -
Succinate-semialdehyde dehydrogenase (NAD) | H2O + Nicotinamide adenine dinucleotide + Succinic semialdehyde -> 2 H+ + Nicotinamide adenine dinucleotide - reduced + Succinate | cytosol | 1.2.1.24 | WP_011439039.1 or WP_011439478.1 or WP_011441891.1 | -
Succinate-semialdehyde dehydrogenase (NADP) | H2O + Nicotinamide adenine dinucleotide phosphate + Succinic semialdehyde -> 2 H+ + Nicotinamide adenine dinucleotide phosphate - reduced + Succinate | cytosol | 1.2.1.79 | WP_011439039.1 or WP_011439478.1 or WP_011441989.1 or WP_011442016.1 or WP_011442129.1 | -
Spermidine synthase | S-Adenosylmethioninamine + Putrescine -> 5-Methylthioadenosine + H+ + Spermidine | cytosol | 2.5.1.16 | - | -
5  methylthioadenosine phosphorylase | 5-Methylthioadenosine + Phosphate -> Adenine + 5-Methylthio-5-deoxy-D-ribose 1-phosphate | cytosol | 2.4.2.28 | WP_041798457.1 | -
5-methylthioribose-1-phosphate isomerase | 5-Methylthio-5-deoxy-D-ribose 1-phosphate <-> 5-Methylthio-5-deoxy-D-ribulose 1-phosphate | cytosol | 5.3.1.23 | WP_011443562.1 | -
5-Methylthio-5-deoxy-D-ribulose 1-phosphate dehydratase | 5-Methylthio-5-deoxy-D-ribulose 1-phosphate -> H2O + 2,3-diketo-5-methylthio-1-phosphopentane | cytosol | 4.2.1.109 | - | -
2,3-diketo-5-methylthio-1-phosphopentane degradation reaction | 3 H2O + 2 Nicotinamide adenine dinucleotide + 2,3-diketo-5-methylthio-1-phosphopentane -> Formate + 4 H+ + 2 Nicotinamide adenine dinucleotide - reduced + Phosphate + 2-keto-4-methylthiobutyrate | cytosol | - | - | -
Adenosylmethionine decarboxylase | S-Adenosyl-L-methionine + H+ -> S-Adenosylmethioninamine + CO2 | cytosol | 4.1.1.50 | WP_011440940.1 | -
Agmatinase | Agmatine + H2O -> Putrescine + Urea | cytosol | 3.5.3.11 | WP_011439742.1 | -
Aminopeptidase (pro-gly) | H2O + L-Prolinylglycine -> Glycine + L-Proline | cytosol | - | WP_011440673.1 or WP_011441371.1 | -
Carbamoyl-phosphate synthase (glutamine-hydrolysing) | 2 ATP + L-Glutamine + H2O + Bicarbonate -> 2 ADP + Carbamoyl phosphate + L-Glutamate + 2 H+ + Phosphate | cytosol | 6.3.5.5 | WP_011440414.1 or WP_011443018.1 or (WP_011440414.1 and WP_011443018.1) | -

Genes: WP_011439683.1, WP_011442017.1, WP_011439039.1, WP_011439581.1, WP_011438932.1, WP_011439009.1, WP_011440627.1, WP_011440940.1, WP_011439742.1, WP_011441858.1, WP_011440673.1, WP_011441371.1, WP_011438992.1, WP_011439727.1, WP_011440414.1, WP_011443018.1, WP_011439154.1, WP_011439153.1, WP_041798457.1, WP_011443562.1, WP_041797926.1, WP_011443413.1, WP_011442823.1, WP_011443047.1, WP_011439478.1, WP_011441891.1, WP_011441989.1, WP_011442016.1, WP_011442129.1, WP_011440123.1

Subsystem: Arginine and proline metabolism